Heme synthesis in Staphylococcus aureus M0216
Subsystem of AGORA2 Staphylococcus aureus M0216, a genome-scale metabolic model of Staphylococcus aureus M0216, version 2.01. It holds 10 reactions and 10 genes.

1. glutamate-1-semialdehyde aminotransferase, EC 5.4.3.8
   L-Glutamate 1-semialdehyde <=> 5-Amino-4-oxopentanoate  (cytosol)
   Genes: UGG_RS09610 or UGG_RS10750

2. Porphobilinogen Synthase, EC 4.2.1.24
   2 5-Amino-4-oxopentanoate => 2 H2O + H+ + Porphobilinogen  (cytosol)
   Genes: UGG_RS09615

3. Hydroxymethylbilane Synthase, EC 2.5.1.61, 4.3.1.8
   H2O + 4 Porphobilinogen => Hydroxymethylbilane + 4 Ammonium  (cytosol)
   Genes: UGG_RS09625

4. Uroporphyrinogen-Iii Synthase, EC 4.2.1.75
   Hydroxymethylbilane => H2O + Uroporphyrinogen III  (cytosol)
   Genes: UGG_RS09620

5. Uroporphyrinogen Decarboxylase (Uroporphyrinogen Iii), EC 4.1.1.37
   4 H+ + Uroporphyrinogen III => 4 CO2 + Coproporphyrinogen III  (cytosol)
   Genes: UGG_RS10450

6. Coproporphyrinogen Oxidase (O2 Required), EC 1.3.3.3
   Coproporphyrinogen III + 2 H+ + O2 => 2 CO2 + 2 H2O + Protoporphyrinogen IX  (cytosol)
   Genes: UGG_RS09210

7. protoporphyrin hydrolase, EC 1.3.3.4
   3 O2 + 2 Protoporphyrinogen IX => 6 H2O + 2 Protoporphyrin  (cytosol)
   Genes: UGG_RS10440

8. Ferrochelatase, Cytosol
   Fe2+ + Protoporphyrin => 2 H+ + Protoheme  (cytosol)
   Genes: UGG_RS10445

9. Heme O synthase, EC 2.5.1.-
   Farnesyl diphosphate + H2O + Protoheme => Heme O + Diphosphate  (cytosol)
   Genes: UGG_RS06900

10. uroporphyrinogen decarboxylase (uroporphyrinogen I), EC 4.1.1.37
   UroporphyrinogenI + 4 H+ => 4 CO2 + Coproporphyrinogen I  (cytosol)
   Genes: UGG_RS10450